Nitrotoluene degradation in Xanthomonas oryzae pv. oryzicola BLS256
Subsystem of Path2Models BMID000000142697, a genome-scale metabolic model of Xanthomonas oryzae pv. oryzicola BLS256. It holds 3 reactions and 1 gene.
The model assigns no subsystems; reactions are grouped by the KEGG pathway of their KEGG reaction, so a group may be only a fragment of its pathway. Arrows are two-way because the pipeline did not curate directions.

reaction | equation | compartment | EC | gene rule | PMID
MNXR17785_i: R08042 | H2O + 2-hydroxylamino-4,6-dinitrotoluene + 2 NAD(+) ⇌ 2 H(+) + 2 NADH(2-) + 2,4,6-trinitrotoluene | intracellular | 1.-.-.- | XOC_3133 | -
MNXR17762_i: R08017 | 2 H(+) + 2 NADH(2-) + 2,4,6-trinitrotoluene ⇌ 4-hydroxylamino-2,6-dinitrotoluene + H2O + 2 NAD(+) | intracellular | 1.-.-.- | XOC_3133 | -
MNXR8970_i: R08014 | 2 H(+) + 2,4,6-trinitrotoluene + 2 NADPH ⇌ 4-hydroxylamino-2,6-dinitrotoluene + H2O + 2 NADP(+) | intracellular | 1.-.-.-, 1.7.1.- | XOC_3133 | -